One subsystem of AGORA2 Bifidobacterium adolescentis L2 32, a genome-scale metabolic model of Bifidobacterium adolescentis L2 32, version 2.01: 180 reactions and 110 genes.

reaction | equation | compartment | EC | gene rule | PMID
Demand for ATP, Cytosolic | ATP + H2O → ADP + H+ + phosphate | cytosol | - | - | -
DNA replication | → DNA replication | cytosol | - | BIFADO_RS08730 and BIFADO_RS06535 and BIFADO_RS01665 and (BIFADO_RS08395 or BIFADO_RS09385) and BIFADO_RS01350 and (WP_003810116.1 or WP_003809985.1 or BIFADO_RS07745 or BIFADO_RS04010 or BIFADO_RS01245 or WP_003806991.1 or BIFADO_RS05320 or WP_003808999.1 or BIFADO_RS07515) and unknown gene and BIFADO_RS01645 and BIFADO_RS08235 and unknown genes and (BIFADO_RS01670 or WP_003807184.1) and BIFADO_RS08745 and unknown genes and (WP_003807540.1 or BIFADO_RS02460) and BIFADO_RS01650 and BIFADO_RS04540 and BIFADO_RS02470 and unknown genes and BIFADO_RS02355 and (WP_003808501.1 or BIFADO_RS04225) | -
Protein biosynthesis | → Protein biosynthesis | cytosol | - | BIFADO_RS02895 and unknown genes and BIFADO_RS07635 and BIFADO_RS03410 and BIFADO_RS03270 and BIFADO_RS03385 and BIFADO_RS03275 and BIFADO_RS03320 and BIFADO_RS04710 and BIFADO_RS03440 and BIFADO_RS03345 and BIFADO_RS02900 and BIFADO_RS07595 and BIFADO_RS02535 and BIFADO_RS04480 and BIFADO_RS02940 and BIFADO_RS03920 and BIFADO_RS03395 and BIFADO_RS06255 and BIFADO_RS03365 and BIFADO_RS03435 and BIFADO_RS03120 and BIFADO_RS03335 and BIFADO_RS03340 and unknown gene and BIFADO_RS08090 and unknown gene and BIFADO_RS04475 and BIFADO_RS02725 and BIFADO_RS09730 and BIFADO_RS03405 and unknown gene and BIFADO_RS06070 and BIFADO_RS01365 and BIFADO_RS07740 and BIFADO_RS06495 and BIFADO_RS07180 and BIFADO_RS03315 and BIFADO_RS07750 and BIFADO_RS01745 and BIFADO_RS03375 and BIFADO_RS03370 and BIFADO_RS03400 and BIFADO_RS03555 and (WP_003808630.1 or BIFADO_RS04550) and BIFADO_RS03415 and BIFADO_RS03350 and BIFADO_RS04715 and BIFADO_RS08155 and BIFADO_RS07640 and BIFADO_RS02680 and BIFADO_RS02855 and BIFADO_RS03190 and BIFADO_RS07735 and BIFADO_RS08160 and BIFADO_RS10080 and BIFADO_RS03360 and BIFADO_RS06515 and BIFADO_RS03600 and BIFADO_RS03380 and BIFADO_RS02795 and BIFADO_RS07645 and unknown gene and BIFADO_RS02710 and BIFADO_RS03330 and BIFADO_RS03125 and BIFADO_RS09075 and BIFADO_RS02995 and BIFADO_RS03450 and BIFADO_RS05975 and unknown gene and BIFADO_RS03355 and BIFADO_RS01640 and BIFADO_RS03325 and BIFADO_RS03390 and BIFADO_RS09070 | -
RNA transcription | → RNA transcription | cytosol | - | BIFADO_RS00695 and BIFADO_RS03480 and BIFADO_RS00700 and BIFADO_RS08750 and unknown genes and BIFADO_RS01580 and (WP_011742747.1 or BIFADO_RS02790) and (WP_003807160.1 or BIFADO_RS01635) and BIFADO_RS02695 and unknown gene and BIFADO_RS03445 | -
Boundary reactions, cytosol, leaves the system: 2-(Hydroxymethyl)phenol; 4-Hydroxy-benzyl alcohol; 5-deoxyribose; 5-Methylthio-D-ribose; glycolaldehyde; Sodium; Menaquinol 7; Menaquinol 8; teichuronic acid (GlcA + GalNac, 45 repeating unit); [ThiS protein].
Boundary reactions, cytosol, both ways: 4,5-dihydroxy-2,3-pentanedione; Produced biomass; Peptidoglycan polymer (n-1 subunits); Thiocarboxy-[ThiS protein].
Boundary reactions, extracellular space, both ways: (S)-propane-1,2-diol; 4-Aminobutanoate; 4-Aminobenzoate; 4-Amino-5-hydroxymethyl-2-methylpyrimidine; 5-Methyltetrahydrofolate; chenodeoxycholate; lithocholate; taurolithocholate; glycolithocholate; Glycodeoxycholic Acid; Acetate; Acetaldehyde; N-acetyl-D-glucosamine; Adenine; L-alanine; L-alanyl-L-aspartate; L-alanyl-L-glutamine; L-alanyl-L-glutamate; L-alanylglycine; L-alanyl-L-histidine; L-alanyl-L-leucine; L-alanyl-L-threonine; Allantoin; Amylopectin, 900 repeat units; amylose (n=300 repeat units, alpha-1,4-glc); L-arabinose; Larch arabinogalactan; Arabinoxylan; Arabinotriose; Arbutin; L-aspartate; Biotin; calcium(2+); Cadmium; cellobiose; L-cysteinylglycine; Cholate; Citrate; Chloride; Carbon dioxide; Co2+; cytosine; Cu2+; L-cysteine; deoxycholic acid; Dextrin; glycochenodeoxycholate; 1,4-Dihydroxy-2-naphthoate; Dimethylamine; Ethanol; Fe2+; Fe3+; Folate; Formate; D-Fructose; L-fucose; Fumarate; D-Galactose; galactitol; D-Glucosamine; glycocholate; D-glucose; D-glucuronate; L-glutamine; L-glutamate; Glycine; Glycyl-L-asparagine; Glycyl-L-aspartate; Glycerol; Gly-Cys; Glycyl-L-glutamine; Glycyl-L-glutamate; Glycylleucine; Glycyl-L-methionine; Glycylphenylalanine; Glycylproline; Glycyl-L-tyrosine; Guanine; proton; Water; Hg2+; L-histidine; L-isoleucine; Chicory inulin; Isomaltose, Brachiose; potassium; Kestose (2 fru, 1 glc inulin-type fructo-oligosaccharide); Kestopentaose (4 fru, 1 glc inulin-type fructo-oligosaccharide); Kestotetraose (3 fru, 1 glc inulin-type fructo-oligosaccharide); L-lactate; Lactulose; Lactose; L-leucine; L-lysine; Maltose; Maltohexaose; maltotriose; D-Mannose; mannotriose (beta-1,4); Melibiose; D-Methionine; L-methionine; L-methionyl-L-alanine; L-methionine-R-sulfoxide; L-Methionine Sulfoxide; magnesium; methylammonium; Mn2+; D-Mannitol; Menaquinone 7; Menaquinone 8; Sodium; Nicotinate; Ammonium; O2; Orotate; Lead; L-phenylalanine; Protoheme; hydrogenphosphate; (R)-Pantothenate; L-proline; pullulan (n=1200 repeat units, alpha-1,4 and alph-1,6 bounds); Pyridoxamine; Pyridoxal; Pyridoxine; R406; R788 (Fostamatinib); Raffinose; D-ribose; Riboflavin; L-Rhamnose; Salicin; D-glucitol; L-serine; sulfate; Spermidine; Resistant starch; starch, structure 1 (1,6-{7[1,4-Glc], 4[1,4-Glc]}); starch, structure 2 (1,6-{2[1,4-Glc], [1,4-Glc]}); Stachyose; Succinate; Sucrose; Taurine; taurocholate; taurochenodeoxycholate; Taurodeoxycholic acid; 5,6,7,8-Tetrahydrofolate; Thiamin; L-threonine.
Boundary reactions, extracellular space, both ways: Trehalose; L-tryptophan; thiosulfate(2-); L-tyrosine; uracil; Urea; L-valine; Xanthine; aldehydo-D-xylose; Oat spelt xylan; Xylooligosaccharide, xylotetraose; Zinc.

Subsystem: Exchange/demand reaction